Cardiolipin Biosynthesis CL(11:0/11:0/18:0/i-18:0) (PW184310)

Organism: Homo sapiens
Category: Metabolic

Summary
Cardiolipin (CL) is an important component of the inner mitochondrial membrane where it constitutes about 20% of the total lipid composition. It is essential for the optimal function of numerous enzymes that are involved in mitochondrial energy metabolism (Wikipedia). Cardiolipin biosynthesis occurs mainly in the mitochondria, but there also exists an alternative synthesis route for CDP-diacylglycerol that takes place in the endoplasmic reticulum. This second route may supplement this pathway. All membrane-localized enzymes are coloured dark green in the image. First, dihydroxyacetone phosphate (or glycerone phosphate) from glycolysis is used by the cytosolic enzyme glycerol-3-phosphate dehydrogenase [NAD(+)] to synthesize sn-glycerol 3-phosphate. Second, the mitochondrial outer membrane enzyme glycerol-3-phosphate acyltransferase esterifies an acyl-group to the sn-1 position of sn-glycerol 3-phosphate to form 1-acyl-sn-glycerol 3-phosphate (lysophosphatidic acid or LPA). Third, the enzyme 1-acyl-sn-glycerol-3-phosphate acyltransferase converts LPA into phosphatidic acid (PA or 1,2-diacyl-sn-glycerol 3-phosphate) by esterifying an acyl-group to the sn-2 position of the glycerol backbone. PA is then transferred to the inner mitochondrial membrane to continue cardiolipin synthesis. Fourth, magnesium-dependent phosphatidate cytidylyltransferase catalyzes the conversion of PA into CDP-diacylglycerol. Fifth, CDP-diacylglycerol--glycerol-3-phosphate 3-phosphatidyltransferase synthesizes phosphatidylglycerophosphate (PGP). Sixth, phosphatidylglycerophosphatase and protein-tyrosine phosphatase dephosphorylates PGP to form phosphatidylglycerol (PG). Last, cardiolipin synthase catalyzes the synthesis of cardiolipin by transferring a phosphatidyl group from a second CDP-diacylglycerol to PG. It requires a divalent metal cation cofactor.

References
PMID 16678169, PMID 21173190, PMID 22409430, PMID 16460752